One subsystem of lane122s000604_bin.1.o (franciscozorrilla/soil_auxo), a genome-scale metabolic model of an organism or community that the file does not name: 10 reactions and 8 genes.
The model file names no subsystems; reactions are grouped by the subsystem or pathway that their identifiers have in BiGG, VMH, KEGG or MetaCyc, so a group may be only a fragment of its pathway.

1. Formate-tetrahydrofolate ligase, EC 6.3.4.3
   ATP + Formate + 5,6,7,8-Tetrahydrofolate -> 10-Formyltetrahydrofolate + ADP + Phosphate  (cytosol)
   Genes: k141_66217_flag_1_multi_1_0000_len_1671_2

2. Methenyltetrahydrofolate cyclohydrolase, EC 1.5.1.15, 3.5.4.9
   H2O + 5,10-Methenyltetrahydrofolate <-> 10-Formyltetrahydrofolate + H+  (cytosol)
   Genes: k141_66217_flag_1_multi_1_0000_len_1671_2

3. Glycolaldehyde dehydrogenase, EC 1.2.1.21
   Glycolaldehyde + H2O + Nicotinamide adenine dinucleotide -> Glycolate + 2 H+ + Nicotinamide adenine dinucleotide - reduced  (cytosol)
   Genes: k141_436657_flag_1_multi_1_7176_len_4447_4

4. Glycine Cleavage System, EC 1.4.4.2, 1.8.1.4, 2.1.2.10
   Glycine + Nicotinamide adenine dinucleotide + 5,6,7,8-Tetrahydrofolate -> CO2 + 5,10-Methylenetetrahydrofolate + Nicotinamide adenine dinucleotide - reduced + Ammonium  (cytosol)
   Genes: k141_337465_flag_1_multi_1_0000_len_2907_3 or k141_379122_flag_1_multi_2_0000_len_2517_1

5. Methylenetetrahydrofolate dehydrogenase (NADP), EC 1.5.1.5
   5,10-Methylenetetrahydrofolate + Nicotinamide adenine dinucleotide phosphate <-> 5,10-Methenyltetrahydrofolate + Nicotinamide adenine dinucleotide phosphate - reduced  (cytosol)
   Genes: k141_66217_flag_1_multi_1_0000_len_1671_2

6. 5,10-methylenetetrahydrofolate reductase (NADH), EC 1.5.1.20
   2 H+ + 5,10-Methylenetetrahydrofolate + Nicotinamide adenine dinucleotide - reduced -> 5-Methyltetrahydrofolate + Nicotinamide adenine dinucleotide  (cytosol)
   Genes: k141_123098_flag_1_multi_1_1799_len_3498_2

7. 5 10 methylenetetrahydrofolatereductase  NADPH, EC 1.5.1.20
   2 H+ + 5,10-Methylenetetrahydrofolate + Nicotinamide adenine dinucleotide phosphate - reduced -> 5-Methyltetrahydrofolate + Nicotinamide adenine dinucleotide phosphate  (cytosol)
   Genes: k141_123098_flag_1_multi_1_1799_len_3498_2

8. 2-amino-4-hydroxy-6-hydroxymethyldihydropteridine diphosphokinase
   2 Amino 4 hydroxy 6 hydroxymethyl 7 8 dihydropteridine + ATP -> 2 Amino 4 hydroxy 6 hydroxymethyl 7 8 dihydropteridine diphosphate + AMP + H+  (cytosol)
   Genes: k141_452949_flag_1_multi_2_0000_len_1760_2

9. Dihydropteroate synthase, EC 2.5.1.15
   2 Amino 4 hydroxy 6 hydroxymethyl 7 8 dihydropteridine diphosphate + 4-Aminobenzoate -> Dihydropteroate + Diphosphate  (cytosol)
   Genes: k141_466929_flag_1_multi_2_0000_len_4097_4 or k141_50383_flag_1_multi_2_0000_len_2004_4

10. Unk 49
   2-Amino-4-hydroxy-6-(erythro-1,2,3-trihydroxypropyl)dihydropteridine triphosphate + 2 H2O -> Dihydroneopterin + H+ + Phosphate + Diphosphate  (cytosol)

Subsystem: Folate Metabolism